Terpenoid backbone biosynthesis in Enterococcus faecalis TX0309B
Subsystem of AGORA2 Enterococcus faecalis TX0309B, a genome-scale metabolic model of Enterococcus faecalis TX0309B, version 2.01. It holds 11 reactions and 13 genes.

1. geranylgeranyltranstransferase (GGTT), EC 2.5.1.81
   2-trans,6-trans,10-trans-geranylgeranyl diphosphate(3-) + Isopentenyl diphosphate => all-trans-Pentaprenyl diphosphate + Diphosphate  (cytosol)
   Genes: (HMPREF9507_RS09595 or HMPREF9507_RS12565) or HMPREF9507_RS12560

2. trans-pentaprenyltranstransferase (PPTT), EC 2.5.1.90
   Isopentenyl diphosphate + all-trans-Pentaprenyl diphosphate => all-trans-Hexaprenyl diphosphate + Diphosphate  (cytosol)
   Genes: (HMPREF9507_RS09595 or HMPREF9507_RS12565) or HMPREF9507_RS12560

3. trans-hexaprenyltranstransferase (HEXTT), EC 2.5.1.30
   all-trans-Hexaprenyl diphosphate + Isopentenyl diphosphate => all-trans-Heptaprenyl diphosphate + Diphosphate  (cytosol)
   Genes: (HMPREF9507_RS12565 or HMPREF9507_RS09595) and HMPREF9507_RS12560

4. all-trans-Heptaprenyltransferase (HETT), EC 2.5.1.90
   all-trans-Heptaprenyl diphosphate + Isopentenyl diphosphate => all-trans-Octaprenyl diphosphate + Diphosphate  (cytosol)

5. dimethylallyl-diphosphate:leachianone-G 2-dimethylallyltransferase (LCNGDMAT)
   Dimethylallyl diphosphate + Leachianone G <=> Diphosphate + Sophoraflavanone G  (cytosol)
   Genes: HMPREF9507_RS10140

6. 2-C-methyl-D-erythritol 4-phosphate cytidylyltransferase (MEPCT), EC 2.7.7.60
   2-C-methyl-D-erythritol 4-phosphate + CTP + H+ => 4-(cytidine 5-diphospho)-2-C-methyl-D-erythritol + Diphosphate  (cytosol)
   Genes: WP_002379609.1 or HMPREF9507_RS10190 or WP_002380521.1

7. 4-(cytidine 5-diphospho)-2-C-methyl-D-erythritol kinase (CDPMEK), EC 2.7.1.148
   4-(cytidine 5-diphospho)-2-C-methyl-D-erythritol + ATP => 2-phospho-4-(cytidine 5-diphospho)-2-C-methyl-D-erythritol + ADP + H+  (cytosol)
   Genes: HMPREF9507_RS15560

8. 2-C-methyl-D-erythritol 2,4-cyclodiphosphate synthase (MECDPS), EC 4.6.1.12
   2-phospho-4-(cytidine 5-diphospho)-2-C-methyl-D-erythritol => 2-C-methyl-D-erythritol 2,4-cyclodiphosphate + CMP  (cytosol)
   Genes: HMPREF9507_RS15605 or WP_002367570.1

9. dimethylallyl-diphosphate:naringenin 8-dimethylallyltransferase (NGNDMAT)
   Dimethylallyl diphosphate + Naringenin <=> Flavaprenin + Diphosphate  (cytosol)
   Genes: WP_002387262.1 or HMPREF9507_RS12535

10. S-prenyl-L-cysteine:oxygen oxidoreductase (PCYSOR)
   H2O + O2 + Prenyl-L-cysteine => L-cysteine + Hydrogen peroxide + Prenal  (cytosol)
   Genes: WP_002357448.1

11. prenyl transferase (PREN), EC 2.5.1.30
   Farnesyl diphosphate + 4 Isopentenyl diphosphate => all-trans-Heptaprenyl diphosphate + 4 Diphosphate  (cytosol)

Genes: HMPREF9507_RS15560, HMPREF9507_RS09595, HMPREF9507_RS12565, HMPREF9507_RS12560, HMPREF9507_RS10140, HMPREF9507_RS15605, WP_002367570.1, WP_002379609.1, HMPREF9507_RS10190, WP_002380521.1, WP_002387262.1, HMPREF9507_RS12535, WP_002357448.1